1284663.3 (emmamglass/PATHGENN): Primary bile acid biosynthesis
Organism: Lactiplantibacillus plantarum ZJ316
4 reactions and 2 genes.
The model file names no subsystems; reactions are grouped by the subsystem or pathway that their identifiers have in BiGG, VMH, KEGG or MetaCyc, so a group may be only a fragment of its pathway.
The model names genes by KEGG entries, such as lpt:zj316_0150. These are probably homologs, not this organism's own genes.

- Glycochenodeoxycholate + H2O ⇌ Chenodiol + Glycine in the cytosol. Glycochenodeoxycholate amidohydrolase (EC 3.5.1.24), encoded by lpt:zj316_0150 or cbf:CLI_2250.
- Glycocholate + H2O ⇌ Cholate + Glycine in the cytosol. Glycocholate amidohydrolase (EC 3.5.1.24), encoded by lpt:zj316_0150 or cbf:CLI_2250.
- Taurocholate + H2O ⇌ Taurine + Cholate in the cytosol. Taurocholate amidohydrolase (EC 3.5.1.24), encoded by lpt:zj316_0150 or cbf:CLI_2250.
- Taurochenodeoxycholate + H2O ⇌ Taurine + Chenodiol in the cytosol. chenodeoxycholoyltaurine amidohydrolase (EC 3.5.1.24, 3.5.1.74), encoded by lpt:zj316_0150 or cbf:CLI_2250.

Genes: lpt:zj316_0150, cbf:CLI_2250